One carbon pool by folate in Saccharomyces cerevisiae
Subsystem of Saccharomyces cerevisiae-M-839.6428285154482 (SandraCastilloPriego/CarveFungi), a genome-scale metabolic model of Saccharomyces cerevisiae. It holds 14 reactions and 9 genes.
The model file names no subsystems; reactions are grouped by the subsystem or pathway that their identifiers have in BiGG, VMH, KEGG or MetaCyc, so a group may be only a fragment of its pathway.

reaction | equation | compartment | EC | gene rule | PMID
5.10-methylenetetrahydrofolate:NADP+ oxidoreductase (1.5.1.5) | (6R)-5,10-methylenetetrahydrofolate(2-) + NADP(3-) → (6R)-5,10-methenyltetrahydrofolate + NADPH(4-) | mitochondrion | 1.5.1.5 | NP_009640.1 | -
S-Aminomethyldihydrolipoylprotein:(6S)-tetrahydrofolate aminomethyltransferase (ammonia-forming) (2.1.2.10) | H2O + (6R)-5,10-methenyltetrahydrofolate → (6S)-5-formyltetrahydrofolate + H+ | mitochondrion | 2.1.2.10 | NP_010302.1 | -
5-Formyltetrahydrofolate cyclo-ligase (ADP-forming) (6.3.3.2) | (6S)-5-formyltetrahydrofolate + ATP(4-) → ADP(3-) + (6R)-5,10-methenyltetrahydrofolate + phosphate | mitochondrion | 6.3.3.2 | - | -
5.10-Methenyltetrahydrofolate 5-hydrolase (decyclizing) (3.5.4.9) | 10-formyltetrahydrofolate(2-) + H+ ⇌ H2O + (6R)-5,10-methenyltetrahydrofolate | mitochondrion | 3.5.4.9 | NP_009640.1 | -
Formate:tetrahydrofolate ligase (ADP-forming) (6.3.4.3) | ATP(4-) + formate + (6S)-5,6,7,8-tetrahydrofolate → 10-formyltetrahydrofolate(2-) + ADP(3-) + phosphate | mitochondrion | 6.3.4.3 | NP_009640.1 | -
5.10-methylenetetrahydrofolate:NAD+ oxidoreductase (1.5.1.15) | (6R)-5,10-methylenetetrahydrofolate(2-) + NAD(1-) → (6R)-5,10-methenyltetrahydrofolate + NADH(2-) | cytosol | 1.5.1.15 | NP_013006.3 | -
S-Aminomethyldihydrolipoylprotein:(6S)-tetrahydrofolate aminomethyltransferase (ammonia-forming) (2.1.2.10) | H2O + (6R)-5,10-methenyltetrahydrofolate → (6S)-5-formyltetrahydrofolate + H+ | cytosol | 2.1.2.10 | NP_010302.1 | -
5-Formyltetrahydrofolate cyclo-ligase (ADP-forming) (6.3.3.2) | (6S)-5-formyltetrahydrofolate + ATP(4-) → ADP(3-) + (6R)-5,10-methenyltetrahydrofolate + phosphate | cytosol | 6.3.3.2 | NP_011110.1 | -
(2.1.2.2) | N(1)-(5-phospho-D-ribosyl)glycinamide(1-) + H2O + (6R)-5,10-methenyltetrahydrofolate → N(2)-formyl-N(1)-(5-phospho-D-ribosyl)glycinamide(2-) + 2 H+ + (6S)-5,6,7,8-tetrahydrofolate | cytosol | 2.1.2.2 | NP_010696.3 | -
Formate:tetrahydrofolate ligase (ADP-forming) (6.3.4.3) | ATP(4-) + formate + (6S)-5,6,7,8-tetrahydrofolate → 10-formyltetrahydrofolate(2-) + ADP(3-) + phosphate | cytosol | 6.3.4.3 | NP_011720.3 | -
5.10-Methenyltetrahydrofolate 5-hydrolase (decyclizing) (3.5.4.9) | 10-formyltetrahydrofolate(2-) + H+ ⇌ H2O + (6R)-5,10-methenyltetrahydrofolate | cytosol | 3.5.4.9 | NP_011720.3 | -
5.6.7.8-tetrahydrofolate:NAD+ oxidoreductase (1.5.1.3) | dihydrofolate(2-) + H+ + NADH(2-) → NAD(1-) + (6S)-5,6,7,8-tetrahydrofolate | cytosol | 1.5.1.3 | NP_014923.1 or NP_011915.1 or NP_014879.1 | -
5.6.7.8-tetrahydrofolate:NADP+ oxidoreductase (1.5.1.3) | dihydrofolate(2-) + H+ + NADPH(4-) → NADP(3-) + (6S)-5,6,7,8-tetrahydrofolate | cytosol | 1.5.1.3 | NP_014923.1 or NP_011915.1 or NP_014879.1 | -
5.10-methylenetetrahydrofolate:NADP+ oxidoreductase (1.5.1.5) | (6R)-5,10-methylenetetrahydrofolate(2-) + NADP(3-) → (6R)-5,10-methenyltetrahydrofolate + NADPH(4-) | cytosol | 1.5.1.5 | NP_011720.3 | -